AGORA2 Bifidobacterium asteroides Hma3: Reactions with no subsystem
Organism: Bifidobacterium asteroides Hma3
11 reactions and 12 genes.

- ADP [cytosol] + 4 H+ [extracellular space] + phosphate [cytosol] -> ATP [cytosol] + H2O [cytosol] + 3 H+ [cytosol]. ATP synthase (four protons for one ATP) (EC 3.6.3.14), encoded by unknown genes and JF71_RS07545 and JF71_RS07560 and JF71_RS07550 and JF71_RS07555 and JF71_RS07540 and unknown genes.
- 2 Ferrocytochrome C + 2 H+ + 0.5 O2 -> 2 Ferricytochrome c + H2O in the cytosol. cytochrome-c oxidase (2 protons) (EC 1.9.3.1), encoded by JF71_RS05550.
- 2 Ferrocytochrome C [cytosol] + 6 H+ [cytosol] + 0.5 O2 [cytosol] -> 2 Ferricytochrome c [cytosol] + H2O [cytosol] + 4 H+ [extracellular space]. cytochrome-c oxidase (H+/e- = 2) (EC 1.9.3.1), encoded by unknown gene and JF71_RS05550 and unknown genes.
- 2 H+ [cytosol] + 0.5 O2 [cytosol] + Ubiquinol-8 [cytosol] -> H2O [cytosol] + 2 H+ [extracellular space] + Ubiquinone-8 [cytosol]. cytochrome oxidase bd (ubiquinol-8: 2 protons) (EC 1.10.3.14), encoded by (JF71_RS01420 and JF71_RS01405) or (unknown gene and JF71_RS01410 and JF71_RS01415 and unknown genes.
- Reduced ferredoxin + NADP+ <-> Oxidized ferredoxin + H+ + NADPH in the cytosol. ferredoxin oxidoreductase (EC 1.18.1.2), encoded by JF71_RS00425.
- Hydrogen [cytosol] + 2 H+ [cytosol] + Ubiquinone-8 [cytosol] -> 2 H+ [extracellular space] + Ubiquinol-8 [cytosol]. hydrogenase (ubiquinone-8: 2 protons) (EC 1.12.99.6), encoded by unknown genes and JF71_RS01420 and unknown genes.
- H+ + NADH + Ubiquinone-8 -> NAD+ + Ubiquinol-8 in the cytosol. NADH dehydrogenase (ubiquinone-8 ) (EC 1.6.5.3), encoded by JF71_RS01395.
- 2-Demethylmenaquinone 8 + H+ + NADH -> 2-Demethylmenaquinol 8 + NAD+ in the cytosol. NADH dehydrogenase (demethylmenaquinone-8 & 0 protons) (EC 1.6.5.3), encoded by JF71_RS01395.
- 2 H+ [cytosol] + Menaquinol 8 [cytosol] + 0.5 O2 [cytosol] -> H2O [cytosol] + 2 H+ [extracellular space] + Menaquinone 8 [cytosol]. cytochrome oxidase bd (menaquinol-8: 2 protons) (EC 1.10.3.12), encoded by JF71_RS01420 or JF71_RS01405.
- H+ + Menaquinone 8 + NADH -> Menaquinol 8 + NAD+ in the cytosol. NADH dehydrogenase (menaquinone-8 & 0 protons) (EC 1.6.5.3), encoded by JF71_RS01395.
- 0.0079397 10-Formyltetrahydrofolate + 0.0079397 2-Demethylmenaquinone 8 + 0.0079397 5-Methyltetrahydrofolate + 0.0079397 acyl carrier protein + 0.0018061 Peptidoglycan polymer (n subunits) + 0.0079397 Adenosylcobalamin + 0.0018061 Anteisoheptadecanoyllipoteichoic acid (n=24), linked, unsubstituted + 0.0018061 Anteisoheptadecanoyllipoteichoic acid (n=24), linked, N-acetyl-D-glucosamine + 0.0018061 Anteisoheptadecanoyllipoteichoic acid (n=24), linked, D-alanine substituted + 0.0018061 Anteisoheptadecanoyllipoteichoic acid (n=24), linked, glucose substituted + 0.26756 L-alanine + 0.0079397 S-Adenosyl-L-methionine + 0.1934 L-arginine + 0.14833 L-asparagine + 0.14833 L-aspartate + 41.2914 ATP + 0.0079397 calcium(2+) + 0.0079397 Chloride + 0.0085871 cardiolipin (tetraoctadecanoyl, n-C18:0) + 0.0085871 cardiolipin (14-methyl-hexadecanoyl, anteiso-C17) + 0.0085871 cardiolipin (15-methyl-hexadecanoyl, iso-C17) + 0.0079397 CoA + 0.0079397 Co2+ + 0.026124 CTP + 0.0079397 Cu2+ + 0.056954 L-cysteine + 0.010802 dATP + 0.016069 dCTP + 0.016069 dGTP + DNA replication + 0.010802 dTTP + 0.0079397 FAD + 0.0079397 Fe2+ + 0.0079397 Fe3+ + 0.261 L-glutamine + 0.261 L-glutamate + 0.40933 Glycine + 0.0018061 glycerol teichoic acid (n=45), linked, unsubstituted + 0.0018061 glycerol teichoic acid (n=45), linked, D-ala substituted + 0.0018061 glycerol teichoic acid (n=45), linked, glucose substituted + 0.0079397 Reduced glutathione + 0.042403 GTP + 41.257 H+ + 0.081948 L-histidine + 0.0018061 Isoheptadecanoyllipoteichoic acid (n=24), linked, unsubstituted + 0.0018061 Isoheptadecanoyllipoteichoic acid (n=24), linked, N-acetyl-D-glucosamine + 0.0018061 Isoheptadecanoyllipoteichoic acid (n=24), linked, D-alanine substituted + 0.0018061 Isoheptadecanoyllipoteichoic acid (n=24), linked, glucose substituted + 0.27043 L-isoleucine + 0.0079397 potassium + 0.34746 L-leucine + 0.3237 L-lysine + 0.1135 L-methionine + 0.0079397 magnesium + 0.0079397 Mn2+ + 0.0079397 Menaquinone 8 + 0.0079397 NAD+ + 0.0079397 NADP+ + 0.0085871 phosphatidylethanolamine (dioctadecanoyl, n-C18:0) + 0.0085871 Phosphatidylethanolamine (14-methyl-hexadecanoyl, anteiso-C17) + 0.0085871 Phosphatidylethanolamine (15-methyl-hexadecanoyl, iso-C17) + 0.0085871 Phosphatidylglycerol (dioctadecanoyl, n-C18:0) + 0.0085871 Phosphatidylglycerol (14-methyl-hexadecanoyl, anteiso-C17) + 0.0085871 Phosphatidylglycerol (15-methyl-hexadecanoyl, iso-C17) + 0.17619 L-phenylalanine + 0.0079397 Protoheme + 0.16103 L-proline + Protein biosynthesis + 0.0079397 Putrescine + 0.0079397 Pyridoxal 5-phosphate + 0.0079397 Ubiquinone-8 + 0.0079397 Riboflavin + RNA transcription + 0.21675 L-serine + 0.0079397 Siroheme + 0.0079397 sulfate + 0.0079397 Spermidine + 0.0018061 Stearoyllipoteichoic acid (n=24), linked, unsubstituted + 0.0018061 Stearoyllipoteichoic acid (n=24), linked, N-acetyl-D-glucosamine + 0.0018061 Stearoyllipoteichoic acid (n=24), linked, D-alanine substituted + 0.0018061 Stearoyllipoteichoic acid (n=24), linked, glucose substituted + 0.0018061 minor teichoic acid (acetylgalactosamine glucose phosphate, n=30) + 0.0079397 5,6,7,8-Tetrahydrofolate + 0.0079397 Thiamine diphosphate + 0.18684 L-threonine + 0.054496 L-tryptophan + 0.11104 L-tyrosine + 0.0018061 Undecaprenyl diphosphate + 0.028225 UTP + 0.30772 L-valine + 0.0079397 Zinc -> 0.0072242 Peptidoglycan polymer (n-1 subunits) + 41.257 ADP + 0.0079397 apoprotein + Produced biomass + 0.0079397 Cobinamide + 0.0079397 5,6-Dimethylbenzimidazole + 45.354 H2O + 41.2491 phosphate + 0.18489 Diphosphate in the cytosol. bio1, no gene assigned.